Metabolic pathways - Microbulbifer bruguierae (part 4 of 7)
KEGG pathway mbrg01100
Organism: Microbulbifer bruguierae (Prokaryotes > Bacteria > other Gammaproteobacteria > Microbulbifer)
The steps and any description are KEGG's general ones. This genome's genes are matched to them by orthology.

## C5 isoprenoid biosynthesis, non-mevalonate pathway (module M00096, partly present)
2) 1-Deoxy-D-xylulose 5-phosphate <=> 2-C-Methyl-D-erythritol 4-phosphate. 2-C-Methyl-D-erythritol 4-phosphate + NADP+ <=> 1-Deoxy-D-xylulose 5-phosphate + NADPH + H+ (R05688, EC 1.1.1.267). Catalysed by 1-deoxy-D-xylulose-5-phosphate reductoisomerase: ispC (PVT68_17730).
3) 2-C-Methyl-D-erythritol 4-phosphate <=> 4-(Cytidine 5'-diphospho)-2-C-methyl-D-erythritol. 2-C-Methyl-D-erythritol 4-phosphate + CTP <=> 4-(Cytidine 5'-diphospho)-2-C-methyl-D-erythritol + Diphosphate (R05633, EC 2.7.7.60). Catalysed by 2-C-methyl-D-erythritol 4-phosphate cytidylyltransferase: ispD (PVT68_04825).
4) 4-(Cytidine 5'-diphospho)-2-C-methyl-D-erythritol <=> 2-Phospho-4-(cytidine 5'-diphospho)-2-C-methyl-D-erythritol. 4-(Cytidine 5'-diphospho)-2-C-methyl-D-erythritol + ATP <=> 2-Phospho-4-(cytidine 5'-diphospho)-2-C-methyl-D-erythritol + ADP (R05634, EC 2.7.1.148). Catalysed by 4-diphosphocytidyl-2-C-methyl-D-erythritol kinase: ispE (PVT68_16985).
5) 2-Phospho-4-(cytidine 5'-diphospho)-2-C-methyl-D-erythritol <=> 2-C-Methyl-D-erythritol 2,4-cyclodiphosphate. 2-Phospho-4-(cytidine 5'-diphospho)-2-C-methyl-D-erythritol <=> 2-C-Methyl-D-erythritol 2,4-cyclodiphosphate + CMP (R05637, EC 4.6.1.12). Catalysed by 2-C-methyl-D-erythritol 2,4-cyclodiphosphate synthase: ispF (PVT68_04820).
6) 2-C-Methyl-D-erythritol 2,4-cyclodiphosphate <=> 1-Hydroxy-2-methyl-2-butenyl 4-diphosphate. 2-C-Methyl-D-erythritol 2,4-cyclodiphosphate + 2 Reduced ferredoxin <=> 1-Hydroxy-2-methyl-2-butenyl 4-diphosphate + H2O + 2 Oxidized ferredoxin (R08689, EC 1.17.7.1). Catalysed by (E)-4-hydroxy-3-methylbut-2-enyl-diphosphate synthase: ispG (PVT68_06335). Alternatively: 1-Hydroxy-2-methyl-2-butenyl 4-diphosphate + H2O + Oxidized flavodoxin <=> 2-C-Methyl-D-erythritol 2,4-cyclodiphosphate + Reduced flavodoxin (R10859, EC 1.17.7.3). Catalysed by (E)-4-hydroxy-3-methylbut-2-enyl-diphosphate synthase: ispG.
7) 1-Hydroxy-2-methyl-2-butenyl 4-diphosphate <=> Isopentenyl diphosphate. 1-Hydroxy-2-methyl-2-butenyl 4-diphosphate + 2 Reduced ferredoxin + 2 H+ <=> Isopentenyl diphosphate + 2 Oxidized ferredoxin + H2O (R05884, EC 1.17.7.4). Catalysed by 4-hydroxy-3-methylbut-2-en-1-yl diphosphate reductase: ispH (PVT68_07855).
8) Isopentenyl diphosphate <=> Dimethylallyl diphosphate. Reaction R01123. No gene is listed for this step.

## Thiamine biosynthesis, prokaryotes, AIR (+ DXP/glycine) => TMP/TPP (module M00895, partly present)
1) Sulfur-carrier protein <=> Adenylyl-[sulfur-carrier protein]. Sulfur-carrier protein + ATP <=> Adenylyl-[sulfur-carrier protein] + Diphosphate (R07459, EC 2.7.7.73). Catalysed by sulfur carrier protein ThiS adenylyltransferase: PVT68_05250.
2) Adenylyl-[sulfur-carrier protein] <=> Thiocarboxy-[sulfur-carrier protein]. [Enzyme]-S-sulfanylcysteine + Adenylyl-[sulfur-carrier protein] + Reduced acceptor <=> AMP + Thiocarboxy-[sulfur-carrier protein] + [Enzyme]-cysteine + Acceptor (R07461, EC 2.8.1.4). Catalysed by tRNA uracil 4-sulfurtransferase: thiI (PVT68_12365).
3) New starting compound: Glycine <=> Iminoglycine. Glycine + Oxygen <=> Iminoglycine + Hydrogen peroxide (R07463, EC 1.4.3.19). Catalysed by glycine oxidase: thiO (PVT68_05270).
4) 1-Deoxy-D-xylulose 5-phosphate + Iminoglycine + Thiocarboxy-[sulfur-carrier protein] <=> 2-[(2R,5Z)-2-Carboxy-4-methylthiazol-5(2H)-ylidene]ethyl phosphate. 1-Deoxy-D-xylulose 5-phosphate + Iminoglycine + Thiocarboxy-[sulfur-carrier protein] <=> 2-[(2R,5Z)-2-Carboxy-4-methylthiazol-5(2H)-ylidene]ethyl phosphate + Sulfur-carrier protein + 2 H2O (R10247, EC 2.8.1.10). Catalysed by thiazole synthase: PVT68_05260.
5) 2-[(2R,5Z)-2-Carboxy-4-methylthiazol-5(2H)-ylidene]ethyl phosphate <=> 2-(2-Carboxy-4-methylthiazol-5-yl)ethyl phosphate. Reaction R09977. No gene is listed for this step.
6) New starting compound: Aminoimidazole ribotide <=> 4-Amino-2-methyl-5-(phosphooxymethyl)pyrimidine. Aminoimidazole ribotide + S-Adenosyl-L-methionine <=> 4-Amino-2-methyl-5-(phosphooxymethyl)pyrimidine + 5'-Deoxyadenosine + L-Methionine + Formate + CO (R03472, EC 4.1.99.17). Catalysed by phosphomethylpyrimidine synthase: thiC (PVT68_05275).
7) 4-Amino-2-methyl-5-(phosphooxymethyl)pyrimidine <=> 4-Amino-5-hydroxymethyl-2-methylpyrimidine diphosphate. ATP + 4-Amino-2-methyl-5-(phosphooxymethyl)pyrimidine <=> ADP + 4-Amino-5-hydroxymethyl-2-methylpyrimidine diphosphate (R04509, EC 2.7.4.7). Catalysed by hydroxymethylpyrimidine/phosphomethylpyrimidine kinase: PVT68_09380; hydroxymethylpyrimidine kinase / phosphomethylpyrimidine kinase / thiamine-phosphate diphosphorylase: thiE (PVT68_05255).
8) 4-Amino-5-hydroxymethyl-2-methylpyrimidine diphosphate + 2-(2-Carboxy-4-methylthiazol-5-yl)ethyl phosphate <=> Thiamin monophosphate. 4-Amino-5-hydroxymethyl-2-methylpyrimidine diphosphate + 2-(2-Carboxy-4-methylthiazol-5-yl)ethyl phosphate <=> Thiamin monophosphate + Diphosphate + CO2 (R10712, EC 2.5.1.3). Catalysed by hydroxymethylpyrimidine kinase / phosphomethylpyrimidine kinase / thiamine-phosphate diphosphorylase: thiE.
9) Thiamin monophosphate <=> Thiamin diphosphate. ATP + Thiamin monophosphate <=> ADP + Thiamin diphosphate (R00617, EC 2.7.4.16). Catalysed by thiamine-monophosphate kinase: thiL (PVT68_15185).

## De novo pyrimidine biosynthesis, glutamine (+ PRPP) => UMP (module M00051, partly present)
1) L-Glutamine <=> Carbamoyl phosphate. 2 ATP + L-Glutamine + HCO3- + H2O <=> 2 ADP + Orthophosphate + L-Glutamate + Carbamoyl phosphate (R00575, EC 6.3.5.5). Catalysed by carbamoyl-phosphate synthase large subunit: carB (PVT68_15795); carbamoyl-phosphate synthase small subunit: carA (PVT68_15790).
2) Carbamoyl phosphate <=> N-Carbamoyl-L-aspartate. Carbamoyl phosphate + L-Aspartate <=> Orthophosphate + N-Carbamoyl-L-aspartate (R01397, EC 2.1.3.2). Catalysed by aspartate carbamoyltransferase catalytic subunit: PVT68_16850.
3) N-Carbamoyl-L-aspartate <=> (S)-Dihydroorotate. (S)-Dihydroorotate + H2O <=> N-Carbamoyl-L-aspartate (R01993, EC 3.5.2.3). Catalysed by dihydroorotase: pyrC (PVT68_17975).
4) (S)-Dihydroorotate <=> Orotate. (S)-Dihydroorotate + Fumarate <=> Orotate + Succinate (R01867, EC 1.3.98.1). Catalysed by dihydroorotate dehydrogenase (fumarate): PVT68_09645. Alternatively: (S)-Dihydroorotate + Quinone <=> Orotate + Hydroquinone (R01868, EC 1.3.5.2). Catalysed by dihydroorotate dehydrogenase: PVT68_03005.
5) Orotate + 5-Phospho-alpha-D-ribose 1-diphosphate <=> Orotidine 5'-phosphate. Orotidine 5'-phosphate + Diphosphate <=> Orotate + 5-Phospho-alpha-D-ribose 1-diphosphate (R01870, EC 2.4.2.10). Catalysed by orotate phosphoribosyltransferase: pyrE (PVT68_11920).
6) Orotidine 5'-phosphate <=> UMP. Orotidine 5'-phosphate <=> UMP + CO2 (R00965, EC 4.1.1.23). Catalysed by orotidine-5'-phosphate decarboxylase: pyrF (PVT68_00405).

## Methionine biosynthesis, aspartate => homoserine => methionine (module M00017, partly present)
1) L-Aspartate <=> 4-Phospho-L-aspartate. Reaction R00480 (PVT68_15310, PVT68_17890), as in step 1 of module M00016.
2) 4-Phospho-L-aspartate <=> L-Aspartate 4-semialdehyde. Reaction R02291 (PVT68_05980, asd), as in step 2 of module M00016.
3) L-Aspartate 4-semialdehyde <=> L-Homoserine. L-Homoserine + NAD+ <=> L-Aspartate 4-semialdehyde + NADH + H+ (R01773, EC 1.1.1.3). Catalysed by homoserine dehydrogenase: PVT68_17820. Alternatively: L-Homoserine + NADP+ <=> L-Aspartate 4-semialdehyde + NADPH + H+ (R01775, EC 1.1.1.3). Catalysed by homoserine dehydrogenase: PVT68_17820.
4) L-Homoserine <=> O-Succinyl-L-homoserine. Succinyl-CoA + L-Homoserine <=> CoA + O-Succinyl-L-homoserine (R01777, EC 2.3.1.46). Catalysed by homoserine O-acetyltransferase/O-succinyltransferase: PVT68_10115.
5) O-Succinyl-L-homoserine <=> L-Cystathionine. Reaction R03260. No gene is listed for this step.
6) From the product of step 3: L-Homoserine <=> O-Phospho-L-homoserine. Reaction R01771. No gene is listed for this step.
7) O-Phospho-L-homoserine <=> L-Cystathionine. Reaction R13363. No gene is listed for this step.
8) L-Cystathionine <=> L-Homocysteine. Reaction R01286. No gene is listed for this step.
9) L-Homocysteine <=> L-Methionine. 5-Methyltetrahydrofolate + L-Homocysteine <=> Tetrahydrofolate + L-Methionine (R00946, EC 2.1.1.13). Catalysed by 5-methyltetrahydrofolate--homocysteine methyltransferase: metH (PVT68_01290). Alternatively: 5-Methyltetrahydropteroyltri-L-glutamate + L-Homocysteine <=> Tetrahydropteroyltri-L-glutamate + L-Methionine (R04405, EC 2.1.1.14). Catalysed by 5-methyltetrahydropteroyltriglutamate--homocysteine methyltransferase: metE (PVT68_16800).

## Pimeloyl-ACP biosynthesis, BioC-BioH pathway, malonyl-ACP => pimeloyl-ACP (module M00572, partly present)
1) Malonyl-[acyl-carrier protein] <=> Malonyl-[acp] methyl ester. S-Adenosyl-L-methionine + Malonyl-[acyl-carrier protein] <=> S-Adenosyl-L-homocysteine + Malonyl-[acp] methyl ester (R09543, EC 2.1.1.197). Catalysed by malonyl-CoA O-methyltransferase: bioC (PVT68_12965).
2) Malonyl-[acp] methyl ester <=> 3-Ketoglutaryl-[acp] methyl ester. Malonyl-[acp] methyl ester + Malonyl-[acyl-carrier protein] <=> 3-Ketoglutaryl-[acp] methyl ester + CO2 + Acyl-carrier protein (R10115, EC 2.3.1.179, 2.3.1.41). Catalysed by 3-oxoacyl-[acyl-carrier-protein] synthase I: fabB, PVT68_10870; 3-oxoacyl-[acyl-carrier-protein] synthase II: fabF, PVT68_10855.
3) 3-Ketoglutaryl-[acp] methyl ester <=> 3-Hydroxyglutaryl-[acp] methyl ester. 3-Ketoglutaryl-[acp] methyl ester + NADPH + H+ <=> 3-Hydroxyglutaryl-[acp] methyl ester + NADP+ (R10116, EC 1.1.1.100). Catalysed by 3-oxoacyl-[acyl-carrier protein] reductase: fabG, PVT68_04900, PVT68_18100.
4) 3-Hydroxyglutaryl-[acp] methyl ester <=> Enoylglutaryl-[acp] methyl ester. 3-Hydroxyglutaryl-[acp] methyl ester <=> Enoylglutaryl-[acp] methyl ester + H2O (R10117, EC 4.2.1.59). Catalysed by 3-hydroxyacyl-[acyl-carrier-protein] dehydratase: fabZ.
5) Enoylglutaryl-[acp] methyl ester <=> Glutaryl-[acp] methyl ester. Reaction R10118. No gene is listed for this step.
6) Glutaryl-[acp] methyl ester <=> 3-Ketopimeloyl-[acp] methyl ester. Glutaryl-[acp] methyl ester + Malonyl-[acyl-carrier protein] <=> 3-Ketopimeloyl-[acp] methyl ester + CO2 + Acyl-carrier protein (R10119, EC 2.3.1.179, 2.3.1.41). Catalysed by 3-oxoacyl-[acyl-carrier-protein] synthase I: fabB, PVT68_10870; 3-oxoacyl-[acyl-carrier-protein] synthase II: fabF, PVT68_10855.
7) 3-Ketopimeloyl-[acp] methyl ester <=> 3-Hydroxypimeloyl-[acp] methyl ester. 3-Ketopimeloyl-[acp] methyl ester + NADPH + H+ <=> 3-Hydroxypimeloyl-[acp] methyl ester + NADP+ (R10120, EC 1.1.1.100). Catalysed by 3-oxoacyl-[acyl-carrier protein] reductase: fabG, PVT68_04900, PVT68_18100.
8) 3-Hydroxypimeloyl-[acp] methyl ester <=> Enoylpimeloyl-[acp] methyl ester. 3-Hydroxypimeloyl-[acp] methyl ester <=> Enoylpimeloyl-[acp] methyl ester + H2O (R10121, EC 4.2.1.59). Catalysed by 3-hydroxyacyl-[acyl-carrier-protein] dehydratase: fabZ.
9) Enoylpimeloyl-[acp] methyl ester <=> Pimeloyl-[acyl-carrier protein] methyl ester. Reaction R10122. No gene is listed for this step.
10) Pimeloyl-[acyl-carrier protein] methyl ester <=> Pimeloyl-[acyl-carrier protein]. Reaction R09725. No gene is listed for this step.

## PreQ1 biosynthesis, GTP => 7-Aminomethyl-7-deazaguanine (module M00988, partly present)
1) GTP <=> Formamidopyrimidine nucleoside triphosphate. Reaction R00428 (folE), as in step 1 of module M00126.
2) Formamidopyrimidine nucleoside triphosphate <=> 2,5-Diaminopyrimidine nucleoside triphosphate. Reaction R05046 (folE), as in step 2 of module M00126.
3) 2,5-Diaminopyrimidine nucleoside triphosphate <=> 2,5-Diamino-6-(5'-triphosphoryl-3',4'-trihydroxy-2'-oxopentyl)-amino-4-oxopyrimidine. Reaction R05048 (folE), as in step 3 of module M00126.
4) 2,5-Diamino-6-(5'-triphosphoryl-3',4'-trihydroxy-2'-oxopentyl)-amino-4-oxopyrimidine <=> 7,8-Dihydroneopterin 3'-triphosphate. Reaction R04639 (folE), as in step 4 of module M00126.
5) 7,8-Dihydroneopterin 3'-triphosphate <=> 6-Carboxy-5,6,7,8-tetrahydropterin. Reaction R09959. No gene is listed for this step.
6) 6-Carboxy-5,6,7,8-tetrahydropterin <=> 7-Carboxy-7-carbaguanine. 6-Carboxy-5,6,7,8-tetrahydropterin <=> 7-Carboxy-7-carbaguanine + Ammonia (R10002, EC 4.3.99.3). Catalysed by 7-carboxy-7-deazaguanine synthase: queE (PVT68_07120).
7) 7-Carboxy-7-carbaguanine <=> 7-Cyano-7-carbaguanine. 2 ATP + Ammonia + 7-Carboxy-7-carbaguanine <=> 2 AMP + 2 Diphosphate + 7-Cyano-7-carbaguanine (R09978, EC 6.3.4.20). Catalysed by 7-cyano-7-deazaguanine synthase: queC (PVT68_07115).
8) 7-Cyano-7-carbaguanine <=> 7-Aminomethyl-7-carbaguanine. 7-Aminomethyl-7-carbaguanine + 2 NADP+ <=> 7-Cyano-7-carbaguanine + 2 NADPH + 2 H+ (R07605, EC 1.7.1.13). Catalysed by 7-cyano-7-deazaguanine reductase: queF (PVT68_03965).

## Formaldehyde assimilation, serine pathway (module M00346, partly present)
1) Glycine <=> L-Serine. 5,10-Methylenetetrahydrofolate + Glycine + H2O <=> Tetrahydrofolate + L-Serine (R00945, EC 2.1.2.1). Catalysed by glycine hydroxymethyltransferase: PVT68_15150.
2) L-Serine <=> Hydroxypyruvate. Reaction R00588. No gene is listed for this step.
3) Hydroxypyruvate <=> D-Glycerate. D-Glycerate + NAD+ <=> Hydroxypyruvate + NADH + H+ (R01388, EC 1.1.1.29). Catalysed by glycerate dehydrogenase: PVT68_07305.
4) D-Glycerate <=> 2-Phospho-D-glycerate. D-Glycerate + ATP <=> 2-Phospho-D-glycerate + ADP (R08572, EC 2.7.1.165). Catalysed by glycerate 2-kinase: PVT68_16320.
5) 2-Phospho-D-glycerate <=> Phosphoenolpyruvate. Reaction R00658 (eno), as in step 9 of module M00001.
6) Phosphoenolpyruvate <=> Oxaloacetate. Reaction R00345 (ppc), as in step 3 of module M00173.
7) Oxaloacetate <=> (S)-Malate. Reaction R00342 (PVT68_01695), as in step 10 of module M00009.
8) (S)-Malate <=> L-Malyl-CoA. Reaction R01256. No gene is listed for this step.
9) L-Malyl-CoA <=> Glyoxylate. Reaction R00473. No gene is listed for this step.
10) Glyoxylate <=> Glycine. Reaction R00588. No gene is listed for this step.

## Purine degradation, xanthine => urea (module M00546, partly present)
1) Xanthine <=> Urate. Reaction R02103 (xdhA, xdhB), as in step 7 of module M00958.
2) Urate <=> 5-Hydroxyisourate. Reaction R02106 or R09514. No gene is listed for this step.
3) 5-Hydroxyisourate <=> 5-Hydroxy-2-oxo-4-ureido-2,5-dihydro-1H-imidazole-5-carboxylate. 5-Hydroxyisourate + H2O <=> 5-Hydroxy-2-oxo-4-ureido-2,5-dihydro-1H-imidazole-5-carboxylate (R06601, EC 3.5.2.17). Catalysed by 5-hydroxyisourate hydrolase: uraH (PVT68_10320).
4) 5-Hydroxy-2-oxo-4-ureido-2,5-dihydro-1H-imidazole-5-carboxylate <=> (S)-Allantoin. 5-Hydroxy-2-oxo-4-ureido-2,5-dihydro-1H-imidazole-5-carboxylate <=> (S)-Allantoin + CO2 (R06604, EC 4.1.1.97). Catalysed by 2-oxo-4-hydroxy-4-carboxy-5-ureidoimidazoline decarboxylase: uraD (PVT68_10325).
5) (S)-Allantoin <=> Allantoate. (S)-Allantoin + H2O <=> Allantoate (R02425, EC 3.5.2.5). Catalysed by allantoinase: allB (PVT68_10335).
6) Allantoate <=> Urea. Allantoate + H2O <=> (S)-Ureidoglycolate + Urea (R02422, EC 3.5.3.4). Catalysed by allantoicase: alc (PVT68_10330).

## Pyrimidine deoxyribonucleotide biosynthesis, UDP => dTTP (module M00938, partly present)
1) UDP <=> dUDP. Reaction R02018 (PVT68_04590, PVT68_06105, PVT68_06110), as in step 7 of module M00053.
2) dUDP <=> dUTP. Reaction R02331 (ndk), as in step 8 of module M00053.
3) dUTP <=> dUMP. Reaction R02100. No gene is listed for this step.
4) dUMP <=> dTMP. dUMP + 5,10-Methylenetetrahydrofolate <=> Dihydrofolate + dTMP (R02101, EC 2.1.1.45). Catalysed by thymidylate synthase: PVT68_14415.
5) dTMP <=> dTDP. ATP + dTMP <=> ADP + dTDP (R02094, EC 2.7.4.9). Catalysed by dTMP kinase: tmk (PVT68_01670).
6) dTDP <=> dTTP. ATP + dTDP <=> ADP + dTTP (R02093, EC 2.7.4.6). Catalysed by nucleoside-diphosphate kinase: ndk.

## Tyrosine degradation, tyrosine => homogentisate (module M00044, partly present)
1) L-Tyrosine <=> 3-(4-Hydroxyphenyl)pyruvate. L-Tyrosine + 2-Oxoglutarate <=> 3-(4-Hydroxyphenyl)pyruvate + L-Glutamate (R00734, EC 2.6.1.1, 2.6.1.9). Catalysed by aspartate aminotransferase: PVT68_00890; histidinol-phosphate aminotransferase: PVT68_09625, hisC.
2) 3-(4-Hydroxyphenyl)pyruvate <=> Homogentisate. 3-(4-Hydroxyphenyl)pyruvate + Oxygen <=> Homogentisate + CO2 (R02521, EC 1.13.11.27). Catalysed by 4-hydroxyphenylpyruvate dioxygenase: hppD (PVT68_10675).
3) Homogentisate <=> 4-Maleylacetoacetate. Reaction R02519. No gene is listed for this step.
4) 4-Maleylacetoacetate <=> 4-Fumarylacetoacetate (R03181, EC 5.2.1.2). Catalysed by maleylacetoacetate isomerase: maiA (PVT68_00880).
5) 4-Fumarylacetoacetate <=> Acetoacetate + Fumarate. Acetoacetate + Fumarate <=> 4-Fumarylacetoacetate + H2O (R01364, EC 3.7.1.2). Catalysed by fumarylacetoacetate (FAA) hydrolase: PVT68_10665.

## Pantothenate biosynthesis, valine/L-aspartate => pantothenate (module M00119, partly present)
1) L-Valine <=> 3-Methyl-2-oxobutanoic acid. Reaction R01214 (PVT68_07475, PVT68_14550), as in step 5 of module M00019.
2) 3-Methyl-2-oxobutanoic acid <=> 2-Dehydropantoate. 5,10-Methylenetetrahydrofolate + 3-Methyl-2-oxobutanoic acid + H2O <=> Tetrahydrofolate + 2-Dehydropantoate (R01226, EC 2.1.2.11). Catalysed by 3-methyl-2-oxobutanoate hydroxymethyltransferase: panB (PVT68_06935).
3) 2-Dehydropantoate <=> (R)-Pantoate. Reaction R02472. No gene is listed for this step.
4) New starting compound: L-Aspartate <=> beta-Alanine. L-Aspartate <=> beta-Alanine + CO2 (R00489, EC 4.1.1.11). Catalysed by aspartate 1-decarboxylase: panD (PVT68_13010).
5) (R)-Pantoate + beta-Alanine <=> Pantothenate. ATP + (R)-Pantoate + beta-Alanine <=> AMP + Diphosphate + Pantothenate (R02473, EC 6.3.2.1). Catalysed by pantoate--beta-alanine ligase: panC (PVT68_13005).

## Assimilatory sulfate reduction, sulfate => H2S (module M00176, partly present)
1) Sulfate <=> Adenylyl sulfate. ATP + Sulfate <=> Diphosphate + Adenylyl sulfate (R00529, EC 2.7.7.4). Catalysed by sulfate adenylyltransferase: sat (PVT68_06625).
2) Adenylyl sulfate <=> 3'-Phosphoadenylyl sulfate. ATP + Adenylyl sulfate <=> ADP + 3'-Phosphoadenylyl sulfate (R00509, EC 2.7.1.25). Catalysed by adenylylsulfate kinase: cysC (PVT68_03160).
3) 3'-Phosphoadenylyl sulfate <=> Sulfite. Thioredoxin + 3'-Phosphoadenylyl sulfate <=> Thioredoxin disulfide + Sulfite + Adenosine 3',5'-bisphosphate (R02021, EC 1.8.4.8). Catalysed by phosphoadenosine phosphosulfate reductase: PVT68_06530.
4) Sulfite <=> Hydrogen sulfide. Hydrogen sulfide + 3 NADP+ + 3 H2O <=> Sulfite + 3 NADPH + 3 H+ (R00858, EC 1.8.1.2). Catalysed by sulfite reductase (NADPH) hemoprotein beta-component: PVT68_01275.

## Galactonate degradation, De Ley-Doudoroff pathway, galactonate => glycerate-3P (module M00552, partly present)
1) D-Galactonate <=> 2-Dehydro-3-deoxy-D-galactonate. Reaction R03033. No gene is listed for this step.
2) 2-Dehydro-3-deoxy-D-galactonate <=> 2-Dehydro-3-deoxy-6-phospho-D-galactonate. ATP + 2-Dehydro-3-deoxy-D-galactonate <=> ADP + 2-Dehydro-3-deoxy-6-phospho-D-galactonate (R03387, EC 2.7.1.58). Catalysed by 2-dehydro-3-deoxygalactonokinase: PVT68_08800.
3) 2-Dehydro-3-deoxy-6-phospho-D-galactonate <=> D-Glyceraldehyde 3-phosphate. 2-Dehydro-3-deoxy-6-phospho-D-galactonate <=> Pyruvate + D-Glyceraldehyde 3-phosphate (R01064, EC 4.1.2.21). Catalysed by 2-dehydro-3-deoxyphosphogalactonate aldolase: PVT68_04435.
4) D-Glyceraldehyde 3-phosphate <=> 3-Phospho-D-glyceroyl phosphate. Reaction R01061 (gap, PVT68_02885), as in step 6 of module M00001.
5) 3-Phospho-D-glyceroyl phosphate <=> 3-Phospho-D-glycerate. Reaction R01512 (PVT68_09565), as in step 7 of module M00001.

## C1-unit interconversion, prokaryotes (module M00140, partly present)
1) Tetrahydrofolate <=> 5,10-Methylenetetrahydrofolate. Reaction R00945 (PVT68_15150), as in step 1 of module M00346.
2) 5,10-Methylenetetrahydrofolate <=> 5,10-Methenyltetrahydrofolate. 5,10-Methylenetetrahydrofolate + NADP+ <=> 5,10-Methenyltetrahydrofolate + NADPH (R01220, EC 1.5.1.5). Catalysed by methylenetetrahydrofolate dehydrogenase (NADP+) / methenyltetrahydrofolate cyclohydrolase: folD (PVT68_03185).
3) 5,10-Methenyltetrahydrofolate <=> 10-Formyltetrahydrofolate. 5,10-Methenyltetrahydrofolate + H2O <=> 10-Formyltetrahydrofolate + H+ (R01655, EC 3.5.4.9). Catalysed by methylenetetrahydrofolate dehydrogenase (NADP+) / methenyltetrahydrofolate cyclohydrolase: folD.
4) 10-Formyltetrahydrofolate <=> Tetrahydrofolate. Reaction R00943. No gene is listed for this step.

## C4-dicarboxylic acid cycle, phosphoenolpyruvate carboxykinase type (module M00170, partly present)
1) Phosphoenolpyruvate <=> Oxaloacetate. Reaction R00345 (ppc), as in step 3 of module M00173.
2) Oxaloacetate <=> L-Aspartate. L-Aspartate + 2-Oxoglutarate <=> Oxaloacetate + L-Glutamate (R00355, EC 2.6.1.1). Catalysed by aspartate aminotransferase: PVT68_00890.
3) L-Aspartate <=> Oxaloacetate. Reaction R00355 (PVT68_00890), as in step 2 of module M00170.
4) Oxaloacetate <=> Phosphoenolpyruvate. ATP + Oxaloacetate <=> ADP + Phosphoenolpyruvate + CO2 (R00341, EC 4.1.1.49). Catalysed by phosphoenolpyruvate carboxykinase (ATP): PVT68_12425.

## Isoleucine biosynthesis, pyruvate => 2-oxobutanoate (module M00535, partly present)
1) Pyruvate <=> (R)-2-Methylmalate. Reaction R07399. No gene is listed for this step.
2) (R)-2-Methylmalate <=> 2-Methylmaleate. (R)-2-Methylmalate <=> 2-Methylmaleate + H2O (R03896, EC 4.2.1.35). Catalysed by 3-isopropylmalate/(R)-2-methylmalate dehydratase large subunit: leuC; 3-isopropylmalate/(R)-2-methylmalate dehydratase small subunit: leuD.
3) 2-Methylmaleate <=> D-erythro-3-Methylmalate. 2-Methylmaleate + H2O <=> D-erythro-3-Methylmalate (R03898, EC 4.2.1.35). Catalysed by 3-isopropylmalate/(R)-2-methylmalate dehydratase large subunit: leuC; 3-isopropylmalate/(R)-2-methylmalate dehydratase small subunit: leuD.
4) D-erythro-3-Methylmalate <=> 2-Oxobutanoate. 2-Oxobutanoate + CO2 + NADH + H+ <=> D-erythro-3-Methylmalate + NAD+ (R00994, EC 1.1.1.85). Catalysed by 3-isopropylmalate dehydrogenase: leuB.

## Thiamine salvage pathway, HMP/HET => TMP (module M00899, partly present)
1) 5-(2-Hydroxyethyl)-4-methylthiazole <=> 4-Methyl-5-(2-phosphooxyethyl)thiazole. Reaction R04448. No gene is listed for this step.
2) New starting compound: 4-Amino-5-hydroxymethyl-2-methylpyrimidine <=> 4-Amino-2-methyl-5-(phosphooxymethyl)pyrimidine. ATP + 4-Amino-5-hydroxymethyl-2-methylpyrimidine <=> ADP + 4-Amino-2-methyl-5-(phosphooxymethyl)pyrimidine (R03471, EC 2.7.1.49). Catalysed by hydroxymethylpyrimidine/phosphomethylpyrimidine kinase: PVT68_09380; hydroxymethylpyrimidine kinase / phosphomethylpyrimidine kinase / thiamine-phosphate diphosphorylase: thiE.
3) 4-Amino-2-methyl-5-(phosphooxymethyl)pyrimidine <=> 4-Amino-5-hydroxymethyl-2-methylpyrimidine diphosphate. Reaction R04509 (PVT68_09380, thiE), as in step 7 of module M00895.
4) 4-Amino-5-hydroxymethyl-2-methylpyrimidine diphosphate + 4-Methyl-5-(2-phosphooxyethyl)thiazole <=> Thiamin monophosphate. 4-Amino-5-hydroxymethyl-2-methylpyrimidine diphosphate + 4-Methyl-5-(2-phosphooxyethyl)thiazole <=> Diphosphate + Thiamin monophosphate (R03223, EC 2.5.1.3). Catalysed by hydroxymethylpyrimidine kinase / phosphomethylpyrimidine kinase / thiamine-phosphate diphosphorylase: thiE.

## C10-C20 isoprenoid biosynthesis, bacteria (module M00364, partly present)
1) Dimethylallyl diphosphate + Isopentenyl diphosphate <=> Geranyl diphosphate. Dimethylallyl diphosphate + Isopentenyl diphosphate <=> Diphosphate + Geranyl diphosphate (R01658, EC 2.5.1.1). Catalysed by farnesyl diphosphate synthase: PVT68_15225.
2) Geranyl diphosphate + Isopentenyl diphosphate <=> trans,trans-Farnesyl diphosphate. Geranyl diphosphate + Isopentenyl diphosphate <=> Diphosphate + trans,trans-Farnesyl diphosphate (R02003, EC 2.5.1.10). Catalysed by farnesyl diphosphate synthase: PVT68_15225.
3) trans,trans-Farnesyl diphosphate + Isopentenyl diphosphate <=> Geranylgeranyl diphosphate. Reaction R02061. No gene is listed for this step.

## Methionine degradation (module M00035, partly present)
1) L-Methionine <=> S-Adenosyl-L-methionine. Orthophosphate + Diphosphate + S-Adenosyl-L-methionine <=> ATP + L-Methionine + H2O (R00177, EC 2.5.1.6). Catalysed by S-adenosylmethionine synthetase: metK (PVT68_13260).
2) S-Adenosyl-L-methionine <=> S-Adenosyl-L-homocysteine. Reaction R04858. No gene is listed for this step.
3) S-Adenosyl-L-homocysteine <=> L-Homocysteine. S-Adenosyl-L-homocysteine + H2O <=> Adenosine + L-Homocysteine (R00192, EC 3.13.2.1). Catalysed by adenosylhomocysteinase: ahcY (PVT68_13255).
4) L-Serine + L-Homocysteine <=> L-Cystathionine. Reaction R01290. No gene is listed for this step.

## Tyrosine biosynthesis, chorismate => arogenate => tyrosine (module M00040, partly present)
1) Chorismate <=> Prephenate (R01715, EC 5.4.99.5). Catalysed by chorismate mutase / prephenate dehydratase: pheA (PVT68_00370).
2) Prephenate <=> L-Arogenate. Reaction R01731. No gene is listed for this step.
3) L-Arogenate <=> L-Tyrosine. L-Arogenate + NAD+ <=> L-Tyrosine + CO2 + NADH + H+ (R00732, EC 1.3.1.43). Catalysed by cyclohexadieny/prephenate dehydrogenase / 3-phosphoshikimate 1-carboxyvinyltransferase: PVT68_00375.

## Acylglycerol degradation (module M00098, partly present)
1) Triacylglycerol <=> 1,2-Diacyl-sn-glycerol. Triacylglycerol + H2O <=> 1,2-Diacyl-sn-glycerol + Fatty acid (R02250, EC 3.1.1.3). Catalysed by triacylglycerol lipase: PVT68_06720.
2) 1,2-Diacyl-sn-glycerol <=> 1-Acylglycerol. 1,2-Diacyl-sn-glycerol + H2O <=> 1-Acylglycerol + Fatty acid (R02687, EC 3.1.1.3). Catalysed by triacylglycerol lipase: PVT68_06720.
3) 1-Acylglycerol <=> Glycerol. Reaction R01351. No gene is listed for this step.

## Galactose degradation, Leloir pathway, galactose => alpha-D-glucose-1P (module M00632, partly present)
1) D-Galactose <=> alpha-D-Galactose (R10619, EC 5.1.3.3). Catalysed by aldose 1-epimerase: PVT68_14955.
2) alpha-D-Galactose <=> alpha-D-Galactose 1-phosphate. Reaction R01092. No gene is listed for this step.
3) alpha-D-Galactose 1-phosphate + UDP-glucose <=> UDP-alpha-D-galactose + D-Glucose 1-phosphate. Reaction R00955. No gene is listed for this step.
4) UDP-alpha-D-galactose <=> UDP-glucose. UDP-glucose <=> UDP-alpha-D-galactose (R00291, EC 5.1.3.2). Catalysed by UDP-glucose 4-epimerase: PVT68_03640, galE (PVT68_13770).

## GDP-DDmanHep biosynthesis, sedoheptulose-7P => GDP-DDmanHep (module M01028, partly present)
1) Sedoheptulose 7-phosphate <=> D-glycero-alpha-D-manno-Heptose 7-phosphate (R09769, EC 5.3.1.28). Catalysed by D-sedoheptulose 7-phosphate isomerase: PVT68_06555.
2) D-glycero-alpha-D-manno-Heptose 7-phosphate <=> D-glycero-alpha-D-manno-Heptose 1,7-bisphosphate. Reaction R09770. No gene is listed for this step.
3) D-glycero-alpha-D-manno-Heptose 1,7-bisphosphate <=> D-glycero-alpha-D-manno-Heptose 1-phosphate. D-glycero-alpha-D-manno-Heptose 1,7-bisphosphate + H2O <=> D-glycero-alpha-D-manno-Heptose 1-phosphate + Orthophosphate (R09771, EC 3.1.3.83). Catalysed by D-glycero-D-manno-heptose 1,7-bisphosphate phosphatase: gmhB (PVT68_11300).
4) D-glycero-alpha-D-manno-Heptose 1-phosphate <=> GDP-D-glycero-alpha-D-manno-heptose. Reaction R09772. No gene is listed for this step.

## Further reactions
3-Hydroxypropionyl-CoA <=> Propenoyl-CoA. 3-Hydroxypropionyl-CoA <=> Propenoyl-CoA + H2O (R03045, EC 4.2.1.17). Catalysed by 3-hydroxyacyl-CoA dehydrogenase / enoyl-CoA hydratase / 3-hydroxybutyryl-CoA epimerase: PVT68_03870; 3-hydroxyacyl-CoA dehydrogenase / enoyl-CoA hydratase / 3-hydroxybutyryl-CoA epimerase / enoyl-CoA isomerase: fadB.
Propenoyl-CoA <=> Propanoyl-CoA. Propanoyl-CoA + NADP+ <=> Propenoyl-CoA + NADPH + H+ (R00919, EC 1.3.1.-). Catalysed by acrylyl-CoA reductase (NADPH): PVT68_03435.
2-Hydroxymuconate <=> gamma-Oxalocrotonate (R03966, EC 5.3.2.6). Catalysed by 4-oxalocrotonate tautomerase: PVT68_01390.
2-Hydroxy-5-methyl-cis,cis-muconate <=> 2-Oxo-5-methyl-cis-muconate (R05389, EC 5.3.2.6). Catalysed by 4-oxalocrotonate tautomerase: PVT68_01390.
3-Oxo-OPC8-CoA <=> OPC6-CoA. OPC6-CoA + Acetyl-CoA <=> CoA + 3-Oxo-OPC8-CoA (R07891, EC 2.3.1.16). Catalysed by acetyl-CoA acyltransferase: fadA.
3-Oxo-OPC6-CoA <=> OPC4-CoA. OPC4-CoA + Acetyl-CoA <=> CoA + 3-Oxo-OPC6-CoA (R07895, EC 2.3.1.16). Catalysed by acetyl-CoA acyltransferase: fadA.
3-Oxo-OPC4-CoA <=> (+)-7-Isojasmonic acid CoA. (+)-7-Isojasmonic acid CoA + Acetyl-CoA <=> CoA + 3-Oxo-OPC4-CoA (R07899, EC 2.3.1.16). Catalysed by acetyl-CoA acyltransferase: fadA.
2-Oxoglutarate <=> L-Glutamate. L-Glutamate + NADP+ + H2O <=> 2-Oxoglutarate + Ammonia + NADPH + H+ (R00248, EC 1.4.1.13). Catalysed by glutamate synthase (NADPH) large chain: gltB (PVT68_09945); glutamate synthase (NADPH) small chain: PVT68_09940.
D-Erythrose 4-phosphate + Glycerone phosphate <=> Sedoheptulose 1,7-bisphosphate. Sedoheptulose 1,7-bisphosphate <=> Glycerone phosphate + D-Erythrose 4-phosphate (R01829, EC 4.1.2.13). Catalysed by fructose-bisphosphate aldolase, class II: fba.
5'-Methylthioadenosine <=> S-Methyl-5-thio-D-ribose 1-phosphate. 5'-Methylthioadenosine + Orthophosphate <=> Adenine + S-Methyl-5-thio-D-ribose 1-phosphate (R01402, EC 2.4.2.28). Catalysed by purine-nucleoside/S-methyl-5'-thioadenosine phosphorylase / adenosine deaminase: pgeF.
trans-Anhydromevalonate 5-phosphate <=> Isopentenyl phosphate. trans-Anhydromevalonate 5-phosphate <=> Isopentenyl phosphate + CO2 (R12895, EC 4.1.1.126). Catalysed by flavin prenyltransferase: PVT68_06735.
(5S,6S)-6-Amino-5-hydroxycyclohexa-1,3-diene-1-carboxylate <=> (1R,6S)-6-Amino-5-oxocyclohex-2-ene-1-carboxylate (R09707, EC 5.3.3.17). Catalysed by trans-2,3-dihydro-3-hydroxyanthranilate isomerase: PVT68_14540.
5-Oxopentanoate <=> Glutarate. 5-Oxopentanoate + NAD+ + H2O <=> Glutarate + NADH + H+ (R02401, EC 1.2.1.20). Catalysed by succinate-semialdehyde dehydrogenase / glutarate-semialdehyde dehydrogenase: PVT68_02580, PVT68_06310, PVT68_13295.
Glutarate <=> Glutaryl-CoA. Glutarate + Succinyl-CoA <=> Glutaryl-CoA + Succinate (R13035, EC 2.8.3.-). Catalysed by glutaryl-CoA transferase: PVT68_01245, PVT68_16160.
Glutaryl-CoA <=> Crotonoyl-CoA. Glutaryl-CoA + Electron-transferring flavoprotein <=> Crotonoyl-CoA + Reduced electron-transferring flavoprotein + CO2 (R02488, EC 1.3.8.6). Catalysed by glutaryl-CoA dehydrogenase: PVT68_01195.
1,4-Dihydroxy-2-naphthoyl-CoA <=> 1,4-Dihydroxy-2-naphthoate. 1,4-Dihydroxy-2-naphthoyl-CoA + H2O <=> 1,4-Dihydroxy-2-naphthoate + CoA (R07262, EC 3.1.2.28). Catalysed by 1,4-dihydroxy-2-naphthoyl-CoA hydrolase: PVT68_08635.
(R)-2-Hydroxyglutarate <=> 2-Oxoglutarate (R13036, EC 1.1.-.-). Catalysed by (R)-2-hydroxyglutarate dehydrogenase: PVT68_07255.
2-Phosphoglycolate <=> Glycolate. 2-Phosphoglycolate + H2O <=> Glycolate + Orthophosphate (R01334, EC 3.1.3.18). Catalysed by phosphoglycolate phosphatase: PVT68_00175, PVT68_01615.
Demethylmenaquinol <=> Menaquinol. Demethylmenaquinol + S-Adenosyl-L-methionine <=> Menaquinol + S-Adenosyl-L-homocysteine (R09736, EC 2.1.1.163). Catalysed by demethylmenaquinone methyltransferase / 2-methoxy-6-polyprenyl-1,4-benzoquinol methylase: ubiE.
D-Xylulose <=> D-Xylulose 5-phosphate. ATP + D-Xylulose <=> ADP + D-Xylulose 5-phosphate (R01639, EC 2.7.1.17). Catalysed by xylulokinase: xylB (PVT68_13550).
Cob(II)yrinate a,c diamide <=> Adenosyl cobyrinate a,c diamide. 2 ATP + 2 Cob(II)yrinate a,c diamide + [Reduced NADPH---hemoprotein reductase] <=> 2 Triphosphate + 2 Adenosyl cobyrinate a,c diamide + [Oxidized NADPH---hemoprotein reductase] (R12184, EC 2.5.1.17). Catalysed by cob(I)alamin adenosyltransferase: cobO (PVT68_09185).
4-Methylbenzyl alcohol <=> p-Tolualdehyde. 4-Methylbenzyl alcohol + NAD+ <=> p-Tolualdehyde + NADH + H+ (R05282, EC 1.1.1.90). Catalysed by aryl-alcohol dehydrogenase: PVT68_03895.
2-Methylbenzyl alcohol <=> 2-Methylbenzaldehyde. 2-Methylbenzyl alcohol + NAD+ <=> 2-Methylbenzaldehyde + NADH + H+ (R05348, EC 1.1.1.90). Catalysed by aryl-alcohol dehydrogenase: PVT68_03895.
3-Methylbenzyl alcohol <=> 3-Methylbenzaldehyde. 3-Methylbenzyl alcohol + NAD+ <=> 3-Methylbenzaldehyde + NADH + H+ (R05347, EC 1.1.1.90). Catalysed by aryl-alcohol dehydrogenase: PVT68_03895.
2-(1,2-Epoxy-1,2-dihydrophenyl)acetyl-CoA <=> 2-Oxepin-2(3H)-ylideneacetyl-CoA (R09837, EC 5.3.3.18). Catalysed by 2-(1,2-epoxy-1,2-dihydrophenyl)acetyl-CoA isomerase: PVT68_03850.
3-Oxo-5,6-dehydrosuberyl-CoA <=> 5-Carboxy-2-pentenoyl-CoA. 3-Oxo-5,6-dehydrosuberyl-CoA + CoA <=> 5-Carboxy-2-pentenoyl-CoA + Acetyl-CoA (R09839, EC 2.3.1.223). Catalysed by 2-(1,2-epoxy-1,2-dihydrophenyl)acetyl-CoA isomerase: PVT68_03850.
5-Carboxy-2-pentenoyl-CoA <=> (3S)-3-Hydroxyadipyl-CoA. 5-Carboxy-2-pentenoyl-CoA + H2O <=> (3S)-3-Hydroxyadipyl-CoA (R06942, EC 4.2.1.17). Catalysed by 3-hydroxyacyl-CoA dehydrogenase / enoyl-CoA hydratase / 3-hydroxybutyryl-CoA epimerase: PVT68_03870; 3-hydroxyacyl-CoA dehydrogenase / enoyl-CoA hydratase / 3-hydroxybutyryl-CoA epimerase / enoyl-CoA isomerase: fadB.
